SRR9219910.asm1 (Gibbons-Lab/2021_microbiome_course_data): Aromatic Compounds Degradation, Toluene Pathway
Organism: an organism or community that the file does not name
10 reactions and 1 gene.
The model file names no subsystems; reactions are grouped by the subsystem or pathway that their identifiers have in BiGG, VMH, KEGG or MetaCyc, so a group may be only a fragment of its pathway.

1. Toluene monooxygenase  pWW0, EC 1.14.13.-
   H+ + NADH + O2 + P-methyltoluene -> 4-methylbenzyl alcohol + H2O + NAD+  (cytosol)

2. Benzyl alcohol dehydrogenase, EC 1.1.1.21, 1.1.1.90
   4-methylbenzyl alcohol + NAD+ -> P-methylbenzaldehyde + H+ + NADH  (cytosol)

3. Benzaldehyde dehydrogenase, EC 1.2.1.28, 1.2.1.3, 1.2.1.7
   P-methylbenzaldehyde + H2O + NAD+ -> 2 H+ + NADH + P-toluate  (cytosol)

4. Benzoate 1 2 dioxygenase, EC 1.14.12.-, 1.14.12.10
   H+ + NADH + O2 + P-toluate -> Cis-1,2-Dihydroxy-4-methylcyclohexa-3,5-diene-1-carboxylate + NAD+  (cytosol)

5. 1 2 dihydrodihydroxybenzoate dehydrogenase, EC 1.3.1.67
   Cis-1,2-Dihydroxy-4-methylcyclohexa-3,5-diene-1-carboxylate + NAD+ -> 4-Methylcatechol + CO2 + NADH  (cytosol)

6. Catechol 2 3 dioxygenase, EC 1.13.11.2
   4-Methylcatechol + O2 -> H+ + 2-Hydroxy-5-methyl-cis,cis-muconic semialdehyde  (cytosol)

7. 2 hydroxymuconic semi aldehyde  p xylene, EC 3.7.1.9
   H2O + 2-Hydroxy-5-methyl-cis,cis-muconic semialdehyde -> 2-Hydroxy-cis-hex-2,4-dienoate + Formate + H+  (cytosol)

8. 2 oxopent 4 enoate hydratase p xylene, EC 4.2.1.132, 4.2.1.80
   2-Hydroxy-cis-hex-2,4-dienoate + H2O -> 4-Hydroxy-2-oxohexanoic acid  (cytosol)

9. 4-hydroxy-2-oxopentanoate aldolase(p-xylene), EC 4.1.2.n4, 4.1.3.39, 4.1.3.43
   4-Hydroxy-2-oxohexanoic acid -> Propanal + Pyruvate  (cytosol)
   Genes: k141_98_17

10. Toluene monooxygenase  pWW0, EC 1.14.13, 1.14.13.
   H+ + NADH + O2 + Toluene -> Benzyl alcohol + H2O + NAD+  (cytosol)